Cardiolipin Biosynthesis CL(15:0/a-15:0/a-17:0/a-25:0) (SMP0662995)

Organism: Rattus norvegicus
Category: Metabolite Pathway / Metabolic
Propagated by homology from SMP0222483

Description:
Cardiolipin (CL) is an important component of the inner mitochondrial membrane where it constitutes about 20% of the total lipid composition. It is essential for the optimal function of numerous enzymes that are involved in mitochondrial energy metabolism (Wikipedia). Cardiolipin biosynthesis occurs mainly in the mitochondria, but there also exists an alternative synthesis route for CDP-diacylglycerol that takes place in the endoplasmic reticulum. This second route may supplement this pathway. All membrane-localized enzymes are coloured dark green in the image. First, dihydroxyacetone phosphate (or glycerone phosphate) from glycolysis is used by the cytosolic enzyme glycerol-3-phosphate dehydrogenase [NAD(+)] to synthesize sn-glycerol 3-phosphate. Second, the mitochondrial outer membrane enzyme glycerol-3-phosphate acyltransferase esterifies an acyl-group to the sn-1 position of sn-glycerol 3-phosphate to form 1-acyl-sn-glycerol 3-phosphate (lysophosphatidic acid or LPA). Third, the enzyme 1-acyl-sn-glycerol-3-phosphate acyltransferase converts LPA into phosphatidic acid (PA or 1,2-diacyl-sn-glycerol 3-phosphate) by esterifying an acyl-group to the sn-2 position of the glycerol backbone. PA is then transferred to the inner mitochondrial membrane to continue cardiolipin synthesis. Fourth, magnesium-dependent phosphatidate cytidylyltransferase catalyzes the conversion of PA into CDP-diacylglycerol. Fifth, CDP-diacylglycerol--glycerol-3-phosphate 3-phosphatidyltransferase synthesizes phosphatidylglycerophosphate (PGP). Sixth, phosphatidylglycerophosphatase and protein-tyrosine phosphatase dephosphorylates PGP to form phosphatidylglycerol (PG). Last, cardiolipin synthase catalyzes the synthesis of cardiolipin by transferring a phosphatidyl group from a second CDP-diacylglycerol to PG. It requires a divalent metal cation cofactor.

References:
PMID 15057822, PMID 22673903, PMID 15489334, PMID 15632090